AAA028G02Balanced (celawson87/reverseEcology): Alanine biosynthesis|Leucine Biosynthesis|Isoleucine degradation|Aminotransferases:Aromatic Pathway and More, A work in progress|Pyruvate Alanine Serine Interconversions|Dehydrogenase complexes|Branched-Chain Amino Acid Biosynthesis|Leucine Degradation and HMG-CoA Metabolism|Methionine Salvage|Branched chain amino acid degradation regulons|Valine degradation
Organism: an organism or community that the file does not name
3 reactions and 1 gene.

1. L-Leucine:2-oxoglutarate aminotransferase, EC 2.6.1.42, 2.6.1.6, 2.6.1.67
   2-Oxoglutarate + L-Leucine <-> L-Glutamate + 4MOP  (cytoplasm)
   Genes: AAA028G02_AnnotatedGenome.CDS.1933

2. L-Isoleucine:2-oxoglutarate aminotransferase, EC 2.6.1.42
   2-Oxoglutarate + L-Isoleucine <-> L-Glutamate + 3MOP  (cytoplasm)
   Genes: AAA028G02_AnnotatedGenome.CDS.1933

3. L-Valine:2-oxoglutarate aminotransferase, EC 2.6.1.42, 2.6.1.6
   L-Valine + 2-Oxoglutarate <-> 3-Methyl-2-oxobutanoate + L-Glutamate  (cytoplasm)
   Genes: AAA028G02_AnnotatedGenome.CDS.1933